85962.8 (emmamglass/PATHGENN): Glycerophospholipid metabolism
Organism: Helicobacter pylori 26695
15 reactions and 10 genes.
The model file names no subsystems; reactions are grouped by the subsystem or pathway that their identifiers have in BiGG, VMH, KEGG or MetaCyc, so a group may be only a fragment of its pathway.
Identifiers like lbj:LBJ_1632 are KEGG genes, often of other species, which seem to stand in for this genome's matching genes.

1. Phsophatidyl-L-serine carboxy-lyase, EC 4.1.1.65
   ps_BS + H+ <=> Phosphatidylethanolamine + CO2  (cytosol)
   Genes: lbj:LBJ_1632 or hpy:HP1357

2. Phosphatidylethanolamine phosphatidohydrolase, EC 3.1.4.4
   H2O + Phosphatidylethanolamine <=> H+ + Aminoethanol + 1,2-diacyl-sn-glycerol 3-phosphate  (cytosol)
   Genes: hmr:Hipma_0927

3. CDPdiacylglycerol phosphatidylhydrolase, EC 3.6.1.26
   H2O + CDP-diacylglycerol <=> 1,2-diacyl-sn-glycerol 3-phosphate + CMP + 2 H+  (cytosol)
   Genes: hpy:HP0871

4. Phosphatidylcholine phosphatidohydrolase, EC 3.1.4.4
   Lecithin + H2O <=> Choline + H+ + 1,2-diacyl-sn-glycerol 3-phosphate  (cytosol)
   Genes: hmr:Hipma_0927

5. CTP:phosphatidate cytidyltransferase, EC 2.7.7.41
   CTP + 1,2-diacyl-sn-glycerol 3-phosphate <=> PPi + CDP-diacylglycerol  (cytosol)
   Genes: hpy:HP0215

6. CDPdiacylglycerol:sn-glycerol-3-phosphate 3-phosphatidyltransferase, EC 2.7.8.5
   Glycerol-3-phosphate + CDP-diacylglycerol <=> Phosphatidylglycerophosphate + CMP + H+  (cytosol)
   Genes: heo:C694_05260

7. Phosphatidylglycerophosphate phosphohydrolase, EC 3.1.3.27
   H2O + Phosphatidylglycerophosphate <=> Phosphate + Phosphatidylglycerol  (cytosol)
   Genes: hpy:HP0737

8. cardiolipin synthase, EC 2.7.8.-
   2 Phosphatidylglycerol <=> Glycerol + Cardiolipin  (cytosol)
   Genes: acit:HPK19_19135

9. Phosphatidylethanolamine 2-acylhydrolase, EC 3.1.1.4
   H2O + Phosphatidylethanolamine <=> L-2-Lysophosphatidylethanolamine + Carboxylic acid + H+  (cytosol)
   Genes: hpy:HP0499

10. Phosphatidylserine 1-acylhydrolase, EC 3.1.1.32
   H2O + ps_BS <=> 2-Acyl-sn-glycero-3-phosphoserine + Carboxylic acid + H+  (cytosol)
   Genes: hpy:HP0499

11. Phosphatidylethanolamine 1-acylhydrolase, EC 3.1.1.32
   H2O + Phosphatidylethanolamine <=> L-1-Lysophosphatidylethanolamine + Carboxylic acid + H+  (cytosol)
   Genes: hpy:HP0499

12. Phosphatidylcholine 2-acylhydrolase, EC 3.1.1.4
   H2O + Lecithin <=> 2-Lysolecithin + Fatty acid + H+  (cytosol)
   Genes: hpy:HP0499

13. Phosphatidylcholine 1-acylhydrolase, EC 3.1.1.32
   H2O + Lecithin <=> 3-Lysolecithin + H+ + Fatty acid  (cytosol)
   Genes: hpy:HP0499

14. 1.1.1.8-RXN, EC 1.1.1.94
   Glycerol-3-phosphate + NAD <=> NADH + H+ + Glycerone-phosphate  (cytosol)
   Genes: hpy:HP0961

15. Glycerol-3-Phosphate Dehydrogenase (Nad(P)+)-(Nadp), EC 1.1.1.94
   NADP + Glycerol-3-phosphate <=> NADPH + H+ + Glycerone-phosphate  (cytosol)
   Genes: hpy:HP0961